Generated by homology with MetaCyc database (JunGeng/Microbiota-D3): L-glutamine biosynthesis III
Organism: Amedibacillus dolichus DSM 3991
4 reactions and 3 genes.

reaction | equation | compartment | EC | gene rule | PMID
CITSYN-RXN: citrate synthase | acetyl-CoA + oxaloacetate + H2O → citrate + CoA + H+ | system | 2.3.3.16, 2.3.3.1 | EUBDOL_RS08240 | -
ACONITATEDEHYDR-RXN: citrate hydro-lyase;citrate dehydratase;citrate hydro-lyase (cis-aconitate-forming);aconitase;aconitate hydratase;Cytoplasmic aconitate hydratase | citrate ⇌ cis-aconitate + H2O | system | - | EUBDOL_RS08235 | -
ACONITATEHYDR-RXN: D-threo-isocitrate hydro-lyase (cis-aconitate-forming);aconitate hydratase;aconitase | cis-aconitate + H2O ⇌ D-threo-isocitrate | system | - | EUBDOL_RS08235 | -
ISOCITRATE-DEHYDROGENASE-NAD+-RXN: isocitrate dehydrogenase;NAD+-dependent isocitrate dehydrogenase | NAD+ + D-threo-isocitrate → 2-oxoglutarate + CO2 + NADH | system | 1.1.1.286, 1.1.1.41 | EUBDOL_RS08245 | -

Genes: EUBDOL_RS08245, EUBDOL_RS08240, EUBDOL_RS08235